Alternate Carbon and Nitrogen source, Amines and Polyamines Metabolism in an organism or community that the file does not name
Subsystem of P2_A3 (Mvgnu/glyclact), a genome-scale metabolic model of an organism or community that the file does not name. It holds 9 reactions and 6 genes.
The model file names no subsystems; reactions are grouped by the subsystem or pathway that their identifiers have in BiGG, VMH, KEGG or MetaCyc, so a group may be only a fragment of its pathway.

reaction | equation | compartment | EC | gene rule | PMID
BETALDHy: Betaine-aldehyde dehydrogenase | Betaine aldehyde + H2O + NADP+ -> Glycine betaine + 2 H+ + NADPH | cytosol | 1.2.1.8 | JCDJINHA_00837 | -
GBDM: Glycine betaine demethylase | Glycine betaine + H2O + O2 -> N,N-Dimethylglycine + Formaldehyde + Hydrogen peroxide | cytosol | - | - | -
DMGDH2: Dimethylglycine dehydrogenase | N,N-Dimethylglycine + H2O + NAD+ <-> Formaldehyde + H+ + NADH + Sarcosine | cytosol | - | JCDJINHA_01184 | -
CHOLSH: CHOLINE-SULFATASE-RXN | Choline sulfate + H2O -> Choline + H+ + Sulfate | cytosol | 3.1.6.6 | JCDJINHA_00650 | -
CREAT: Creatinase | Creatine cytosol + H2O -> Sarcosine + Urea | cytosol | - | - | -
CRNDH: Carnitine 3 dehydrogenase | L-Carnitine + NAD+ -> 3 dehydrocarnitine + H+ + NADH | cytosol | - | - | -
OCOAT4: 3 oxoacid CoA transferase  Succinyl CoA dehydrocarnitine | 3 dehydrocarnitine + Succinyl-CoA -> 3 dehydrocarnitine coenzyme A + Succinate | cytosol | - | JCDJINHA_02203 and JCDJINHA_02204 | -
GLYBACT1r: Glycine betaine CoA C acetyltransferase | CoA + 3 dehydrocarnitine coenzyme A <-> Acetyl-CoA + Glycine betaine coenzyme A | cytosol | - | JCDJINHA_02202 | -
GLYBCOAT: Glycine betaine CoA thioesterase | Glycine betaine coenzyme A + H2O -> CoA + Glycine betaine + H+ | cytosol | - | - | -

Genes: JCDJINHA_00837, JCDJINHA_00650, JCDJINHA_01184, JCDJINHA_02202, JCDJINHA_02203, JCDJINHA_02204